One subsystem of Path2Models BMID000000140472, a genome-scale metabolic model of Staphylococcus aureus (strain USA300 / TCH1516): 20 reactions and 17 genes.
The model assigns no subsystems; reactions are grouped by the KEGG pathway of their KEGG reaction, so a group may be only a fragment of its pathway. Arrows are two-way because the pipeline did not curate directions.

1. protoheme IX farnesyltransferase, EC 2.5.1.-
   H2O + heme b + Farnesyl diphosphate <=> diphosphate(3-) + ferroheme o  (intracellular)
   Genes: USA300HOU_1054
   KEGG R07411

2. R07412
   ferroheme o <=> heme a  (intracellular)
   Genes: USA300HOU_1053
   KEGG R07412

3. L-glutamate:tRNA(Glu) ligase (AMP-forming), EC 6.1.1.17, 6.1.1.24
   ATP + L-glutamate + tRNA(Glu) <=> diphosphate(3-) + AMP + L-glutamyl-tRNA(Glu)  (intracellular)
   Genes: USA300HOU_0521
   KEGG R05578

4. L-glutamate-semialdehyde: NADP+ oxidoreductase(L-glutamyl-tRNA(Glu)-forming), EC 1.2.1.70
   H(+) + NADPH + L-glutamyl-tRNA(Glu) <=> (S)-4-amino-5-oxopentanoic acid zwitterion + NADP(+) + tRNA(Glu)  (intracellular)
   Genes: USA300HOU_1664
   KEGG R04109

5. (S)-4-Amino-5-oxopentanoate 4,5-aminomutase, EC 5.4.3.8
   5-aminolevulinate <=> (S)-4-amino-5-oxopentanoic acid zwitterion  (intracellular)
   Genes: USA300HOU_1659 or USA300HOU_1859
   KEGG R02272

6. protoheme ferro-lyase (protoporphyrin-forming), EC 4.99.1.1
   2 H(+) + heme b <=> Fe(2+) + Protoporphyrin  (intracellular)
   Genes: USA300HOU_1824
   KEGG R00310

7. Fe(II):oxygen oxidoreductase, EC 1.16.3.1
   4 H(+) + 4 Fe(2+) + dioxygen <=> 4 Fe(3+) + 2 H2O  (intracellular)
   Genes: USA300HOU_1891
   KEGG R00078

8. Hemoglobin:oxygen oxidoreductase (alpha-methylene-oxydizing, hydroxylating), EC 1.14.99.3
   Fe(3+) + 3 H2O + carbon monoxide(1+) + biliverdin(2-) + FAD + globin <=> FADH2 + 3 dioxygen + hemoglobin  (intracellular)
   Genes: USA300HOU_1069
   KEGG R03683

9. protoporphyrinogen-IX:oxygen oxidoreductase, EC 1.3.3.4
   3 hydrogen peroxide + Protoporphyrin <=> protoporphyrinogen(2-) + 3 dioxygen  (intracellular)
   Genes: USA300HOU_1823
   KEGG R03222

10. Coproporphyrinogen:oxygen oxidoreductase(decarboxylating), EC 1.3.3.3
   2 H(+) + dioxygen + coproporphyrinogen III(4-) <=> 2 CO(2) + 2 H2O + protoporphyrinogen(2-)  (intracellular)
   Genes: USA300HOU_1584
   KEGG R03220

11. coproporphyrinogen-III:S-adenosyl-L-methionine oxidoreductase(decarboxylating), EC 1.3.99.22
   2 CO(2) + 2 5'-deoxyadenosine + protoporphyrinogen(2-) + 2 L-methionine zwitterion <=> 2 S-adenosyl-L-methionine + coproporphyrinogen III(4-)  (intracellular)
   Genes: USA300HOU_1584
   KEGG R06895

12. S-adenosyl-L-methionine:uroporphyrin-III C-methyltransferase, EC 2.1.1.107
   H(+) + 2 S-adenosyl-L-homocysteine + dihydrosirohydrochlorin <=> 2 S-adenosyl-L-methionine + uroporphyrinogen III(8-)  (intracellular)
   Genes: USA300HOU_2380
   KEGG R03194

13. Uroporphyrinogen-III carboxy-lyase, EC 4.1.1.37
   4 H(+) + uroporphyrinogen III(8-) <=> 4 CO(2) + coproporphyrinogen III(4-)  (intracellular)
   Genes: USA300HOU_1825
   KEGG R03197

14. Uroporphyrinogen I carboxy-lyase, EC 4.1.1.37
   4 H(+) + uroporphyrinogen I <=> 4 CO(2) + coproporphyrinogen I  (intracellular)
   Genes: USA300HOU_1825
   KEGG R04972

15. Hydroxymethylbilane hydro-lyase(cyclizing), EC 4.2.1.75
   H2O + uroporphyrinogen III(8-) <=> preuroporphyrinogen(8-)  (intracellular)
   Genes: USA300HOU_1661
   KEGG R03165

16. porphobilinogen:(4-[2-carboxyethyl]-3-[carboxymethyl]pyrrol-2-yl)methyltransferase (hydrolysing), EC 2.5.1.61, 4.2.1.24, 4.3.1.8
   H2O + 4 porphobilinogen(1-) <=> 4 NH4(+) + preuroporphyrinogen(8-)  (intracellular)
   Genes: USA300HOU_1662
   KEGG R00084

17. protoporphyrinogen IX:menaquinone oxidoreductase, EC 1.3.5.3
   Protoporphyrin + 3 Menaquinol <=> protoporphyrinogen(2-) + 3 Menaquinone  (intracellular)
   Genes: USA300HOU_1823
   KEGG R09489

18. S-Adenosyl-L-methionine:uroporphyrin-III C-methyltransferase, EC 4.99.1.4
   H(+) + 2 H(+) + siroheme <=> Fe(2+) + sirohydrochlorin  (intracellular)
   Genes: USA300HOU_2617
   KEGG R02864

19. S-Adenosyl-L-methionine:uroporphyrin-III C-methyltransferase, EC 1.3.1.76, 2.1.1.107
   H(+) + NADH(2-) + sirohydrochlorin <=> NAD(+) + dihydrosirohydrochlorin  (intracellular)
   Genes: USA300HOU_2617
   KEGG R03947

20. 5-aminolevulinate hydro-lyase (adding 5-aminolevulinate and cyclizing; porphobilinogen-forming), EC 4.2.1.24
   H(+) + 2 H2O + porphobilinogen(1-) <=> 2 5-aminolevulinate  (intracellular)
   Genes: USA300HOU_1660
   KEGG R00036

Genes: USA300HOU_1584, USA300HOU_1054, USA300HOU_1824, USA300HOU_1891, USA300HOU_1823, USA300HOU_1825, USA300HOU_1661, USA300HOU_2380, USA300HOU_1662, USA300HOU_1660, USA300HOU_1659, USA300HOU_1859, USA300HOU_1664, USA300HOU_2617, USA300HOU_1053, USA300HOU_1069, USA300HOU_0521

Subsystem: Porphyrin and chlorophyll metabolism